# Bacterial chemotaxis - Xanthomonas citri pv. citri MN10
KEGG pathway xcw02030
Organism: Xanthomonas citri pv. citri MN10 (Prokaryotes > Bacteria > other Gammaproteobacteria > Xanthomonas)
Derived from the reference map by orthology, which does not show that the pathway is active here.
Class: Cellular Processes > Cell motility

[Interactions and regulation (reference wiring, genes placed by orthology)]
- J162_02049 [cheA]/J162_02077 [cheA]/J162_03034 [cheA] activates J162_02050 [cheY]/J162_02079 [cheY]/J162_03440 [cheY], J162_02032 [cheB] group (J162_02032 [cheB], J162_03039 [cheB], J162_01418 [cheB], J162_03887 [cheBR]) and J162_02134 [cheV] by phosphorylation.
- J162_02032 [cheB] group activates and inhibits J162_02038 [mcp] group (J162_02038 [mcp], J162_00730 [mcp], J162_03925 [mcp], J162_02042 [mcp], J162_01807 [mcp], J162_02039 [mcp], J162_03292 [mcp], J162_03614 [mcp], J162_03376 [mcp], J162_02613 [mcp], J162_01888 [mcp], J162_02036 [mcp], J162_02043 [mcp], J162_02045 [mcp], J162_02046 [mcp], J162_02143 [mcp], J162_03035 [mcp], J162_02317 [mcp], J162_02035 [mcp], J162_02048 [mcp], J162_02037 [mcp], J162_02041 [mcp]) by demethylation.
- J162_02038 [mcp] group activates the complex of J162_02052 [cheW]/J162_02612 [cheW]/J162_03036 [cheW] + J162_02049 [cheA]/J162_02077 [cheA]/J162_03034 [cheA].
- J162_02050 [cheY]/J162_02079 [cheY]/J162_03440 [cheY] acts indirectly on the complex of J162_02093 [fliN] + J162_02094 [fliM] + J162_02100 [fliG].
- The complex of J162_02093 [fliN] + J162_02094 [fliM] + J162_02100 [fliG] acts indirectly on the complex of J162_02055 [motA]/J162_03855 [motA] + J162_02054 [motB]/J162_03856 [motB].
- J162_02033 [cheD] activates J162_02038 [mcp] group.
- J162_02034 [cheR] group (J162_02034 [cheR], J162_03038 [cheR], J162_01419 [cheR], J162_03887 [cheBR]) activates and inhibits J162_02038 [mcp] group by methylation.
- J162_02078 [cheZ] inhibits J162_02050 [cheY]/J162_02079 [cheY]/J162_03440 [cheY] by dephosphorylation.
- J162_02093 [fliN] inhibits J162_02050 [cheY]/J162_02079 [cheY]/J162_03440 [cheY] by dephosphorylation.

[Genes]
- J162_02038: Methyl-accepting chemotaxis protein [K03406]
- J162_00730: methyl-accepting chemotaxis sensory transducer with Cache sensor [K03406]
- J162_03925: Methyl-accepting chemotaxis protein [K03406]
- J162_02042: Methyl-accepting chemotaxis protein [K03406]
- J162_01807: Methyl-accepting chemotaxis protein [K03406]
- J162_02039: Methyl-accepting chemotaxis protein [K03406]
- J162_03292: Methyl-accepting chemotaxis protein [K03406]
- J162_03614: Methyl-accepting chemotaxis protein [K03406]
- J162_03376: Methyl-accepting chemotaxis protein [K03406]
- J162_02613: Methyl-accepting chemotaxis protein [K03406]
- J162_01888: methyl-accepting chemotaxis sensory transducer with Pas/Pac sensor [K03406]
- J162_02036: Methyl-accepting chemotaxis protein [K03406]
- J162_02043: hypothetical protein [K03406]
- J162_02045: methyl-accepting chemotaxis sensory transducer with Cache sensor [K03406]
- J162_02046: Methyl-accepting chemotaxis protein [K03406]
- J162_02143: Methyl-accepting chemotaxis protein [K03406]
- J162_03035: Methyl-accepting chemotaxis protein [K03406]
- J162_02317: HAMP domain protein [K03406]
- J162_02035: Methyl-accepting chemotaxis protein [K03406]
- J162_02048: Methyl-accepting chemotaxis protein [K03406]
- J162_02037: Methyl-accepting chemotaxis protein [K03406]
- J162_02041: Methyl-accepting chemotaxis protein [K03406]
- J162_02049: Chemotaxis protein histidine kinase [K03407; EC 2.7.13.3]
- J162_02077: Chemotaxis protein histidine kinase [K03407; EC 2.7.13.3]
- J162_03034: Chemotaxis protein histidine kinase [K03407; EC 2.7.13.3]
- J162_02052: Chemotaxis signal transduction protein [K03408]
- J162_02612: Chemotaxis signal transduction protein [K03408]
- J162_03036: Chemotaxis signal transduction protein [K03408]
- J162_02050: Response regulators consisting of a CheY-like receiver domain and a winged-helix DNA-binding domain [K03413]
- J162_02079: Response regulator containing CheY-like receiver, AAA-type ATPase, and DNA-binding domains [K03413]
- J162_03440: Response regulator containing CheY-like receiver, AAA-type ATPase, and DNA-binding domains [K03413]
- J162_02078: Chemotaxis protein [K03414]
- J162_02032: Chemotaxis response regulator containing a CheY-like receiver domain and a methylesterase domain [K03412; EC 3.1.1.61, 3.5.1.44]
- J162_03039: Chemotaxis response regulator containing a CheY-like receiver domain and a methylesterase domain [K03412; EC 3.1.1.61, 3.5.1.44]
- J162_01418: Chemotaxis response regulator containing a CheY-like receiver domain and a methylesterase domain [K03412; EC 3.1.1.61, 3.5.1.44]
- J162_03887: Methylase of chemotaxis methyl-accepting protein [K13924; EC 2.1.1.80, 3.1.1.61]
- J162_02134: Chemotaxis signal transduction protein [K03415]
- J162_02033: Chemotaxis protein [K03411; EC 3.5.1.44]
- J162_02034: Methylase of chemotaxis methyl-accepting protein [K00575; EC 2.1.1.80]
- J162_03038: Methylase of chemotaxis methyl-accepting protein [K00575; EC 2.1.1.80]
- J162_01419: Methylase of chemotaxis methyl-accepting protein [K00575; EC 2.1.1.80]
- J162_02100: flagellar motor switch protein FliG [K02410]
- J162_02094: flagellar motor switch protein FliM [K02416]
- J162_02093: flagellar motor switch protein FliN [K02417]
- J162_02055: Flagellar motor component [K02556]
- J162_03855: flagellar motor stator protein MotA [K02556]
- J162_02054: Flagellar motor protein [K02557]
- J162_03856: Flagellar motor protein [K02557]
